Cardiolipin Biosynthesis CL(i-12:0/i-21:0/i-15:0/i-12:0) (SMP0054139, PW055047)

Organism: Homo sapiens
Category: Disease

Summary:
Cardiolipin (CL) is an important component of the inner mitochondrial membrane where it constitutes about 20% of the total lipid composition. It is essential for the optimal function of numerous enzymes that are involved in mitochondrial energy metabolism. (Wikipedia) Cardiolipin biosynthesis occurs mainly in the mitochondria, but there also exists an alternative synthesis route for CDP-diacylglycerol that takes place in the endoplasmic reticulum. This second route may supplement this pathway. All membrane-localized enzymes are coloured dark green in the image. First, dihydroxyacetone phosphate (or glycerone phosphate) from glycolysis is used by the cytosolic enzyme glycerol-3-phosphate dehydrogenase [NAD(+)] to synthesize sn-glycerol 3-phosphate. Second, the mitochondrial outer membrane enzyme glycerol-3-phosphate acyltransferase esterifies an acyl-group to the sn-1 position of sn-glycerol 3-phosphate to form 1-acyl-sn-glycerol 3-phosphate (lysophosphatidic acid or LPA). Third, the enzyme 1-acyl-sn-glycerol-3-phosphate acyltransferase converts LPA into phosphatidic acid (PA or 1,2-diacyl-sn-glycerol 3-phosphate) by esterifying an acyl-group to the sn-2 position of the glycerol backbone. PA is then transferred to the inner mitochondrial membrane to continue cardiolipin synthesis. Fourth, magnesium-dependent phosphatidate cytidylyltransferase catalyzes the conversion of PA into CDP-diacylglycerol. Fifth, CDP-diacylglycerol--glycerol-3-phosphate 3-phosphatidyltransferase synthesizes phosphatidylglycerophosphate (PGP). Sixth, phosphatidylglycerophosphatase and protein-tyrosine phosphatase dephosphorylates PGP to form phosphatidylglycerol (PG). Last, cardiolipin synthase catalyzes the synthesis of cardiolipin by transferring a phosphatidyl group from a second CDP-diacylglycerol to PG. It requires a divalent metal cation cofactor. Newly synthesized cardiolipins undergo remodeling, a process carried out by the enzyme tafazzin. A mutated tafazzin gene disrupts this post-synthetic remodeling and causes Barth syndrome (BTHS), an X-linked human disease (PMID: 16973164). BTHS patients seem to lack acyl specificity and consequently, many potential cardiolipin species can exist (PMID: 16226238).

Proteins:
Phosphatidate cytidylyltransferase 2 (CDS2, O95674); Cardiolipin synthase (CRLS1, Q9UJA2); CDP-diacylglycerol--glycerol-3-phosphate 3-phosphatidyltransferase, mitochondrial (PGS1, Q32NB8); Glycerol-3-phosphate acyltransferase 1, mitochondrial (GPAM, Q9HCL2); Glycerol-3-phosphate dehydrogenase [NAD(+)], cytoplasmic (GPD1, P21695); Phosphatidylglycerophosphatase and protein-tyrosine phosphatase 1 (PTPMT1, Q8WUK0); 1-acyl-sn-glycerol-3-phosphate acyltransferase epsilon (AGPAT5, Q9NUQ2)

Metabolites:
CDP-DG(i-12:0/i-21:0); CDP-DG(i-15:0/i-12:0); CL(i-12:0/i-21:0/i-15:0/i-12:0); Coenzyme A; Cytidine monophosphate; Cytidine triphosphate; Dihydroxyacetone phosphate; Glycerol 3-phosphate; Hydrogen Ion; Isododecanoyl-CoA; Isoheneicosanoyl-CoA; LPA(i-12:0/0:0); NAD; NADH; PA(i-12:0/i-21:0); PG(i-12:0/i-21:0); PGP(i-12:0/i-21:0); Phosphate; Pyrophosphate; Water

Steps:
1. NADH + Dihydroxyacetone phosphate + Hydrogen Ion => NAD + Glycerol 3-phosphate; catalysed by Glycerol-3-phosphate dehydrogenase [NAD(+)], cytoplasmic (GPD1)
2. Isododecanoyl-CoA + Glycerol 3-phosphate => Coenzyme A + LPA(i-12:0/0:0); catalysed by Glycerol-3-phosphate acyltransferase 1, mitochondrial (GPAM)
3. LPA(i-12:0/0:0) + Isoheneicosanoyl-CoA => Coenzyme A + PA(i-12:0/i-21:0); catalysed by 1-acyl-sn-glycerol-3-phosphate acyltransferase epsilon (AGPAT5)
4. Cytidine triphosphate + PA(i-12:0/i-21:0) => CDP-DG(i-12:0/i-21:0) + Pyrophosphate; catalysed by Phosphatidate cytidylyltransferase 2 (CDS2); EC 2.7.7.41
5. CDP-DG(i-12:0/i-21:0) + Glycerol 3-phosphate => Cytidine monophosphate + PGP(i-12:0/i-21:0); catalysed by CDP-diacylglycerol--glycerol-3-phosphate 3-phosphatidyltransferase, mitochondrial (PGS1); EC 2.7.8.5
6. Water + PGP(i-12:0/i-21:0) => Phosphate + PG(i-12:0/i-21:0); catalysed by Phosphatidylglycerophosphatase and protein-tyrosine phosphatase 1 (PTPMT1)
7. CDP-DG(i-15:0/i-12:0) + PG(i-12:0/i-21:0) => Cytidine monophosphate + CL(i-12:0/i-21:0/i-15:0/i-12:0); catalysed by Cardiolipin synthase (CRLS1)

Linked pathways:
Glycolysis via Dihydroxyacetone phosphate

References:
PMID 16678169, PMID 21173190, PMID 22409430, PMID 18238778, PMID 16460752, PMID 24549054, PMID 7772607, PMID 14702039, PMID 17974005